Phosphonate and phosphinate metabolism in Parabacteroides sp. ASF519
Subsystem of Parabacteroides_sp__ASF519_SEED_model (gregmedlock/bagm), a genome-scale metabolic model of Parabacteroides sp. ASF519. It holds 3 reactions and 3 genes.
The model file names no subsystems; reactions are grouped by the subsystem or pathway that their identifiers have in BiGG, VMH, KEGG or MetaCyc, so a group may be only a fragment of its pathway.

- CTP + Ciliatine <=> PPi + H+ + CMPciliatine in the cytosol_0. CTP:ethanolamine-phosphate cytidylyltransferase (EC 2.7.7.14), encoded by fig|1235803.3.peg.420.
- Pyruvate + Ciliatine <=> L-Alanine + Phosphonoacetaldehyde in the cytosol_0. (2-Aminoethyl)phosphonate:pyruvate aminotransferase (EC 2.6.1.37), encoded by fig|1235803.3.peg.2125.
- H2O + Phosphonoacetaldehyde => Phosphate + H+ + Acetaldehyde in the cytosol_0. 2-Phosphonoacetaldehyde phosphonohydrolase (EC 3.11.1.1), encoded by fig|1235803.3.peg.2124.

Genes: fig|1235803.3.peg.420, fig|1235803.3.peg.2124, fig|1235803.3.peg.2125